Anaplerotic Reactions in Escherichia coli str. K-12 substr. MG1655
Subsystem of iML1515_trimmed (MathCancer/PhysiCell), a genome-scale metabolic model of Escherichia coli str. K-12 substr. MG1655. It holds 8 reactions and 10 genes.
The model file names no subsystems; reactions are grouped by the subsystem or pathway that their identifiers have in BiGG, VMH, KEGG or MetaCyc, so a group may be only a fragment of its pathway.

1. Inorganic diphosphatase (PPA), EC 3.6.1.1
   H2O + Diphosphate -> H+ + 2 Phosphate  (cytosol)
   Genes: umpG or ppx or ppa

2. Isocitrate lyase (ICL), EC 4.1.3.1
   Isocitrate -> Glyoxylate + Succinate  (cytosol)
   Genes: aceA

3. Malate synthase (MALS), EC 2.3.3.9
   Acetyl-CoA + Glyoxylate + H2O -> CoA + H+ + L-Malate  (cytosol)
   Genes: aceB or glcB

4. Malic enzyme (NAD) (ME1), EC 1.1.1.38, 1.1.1.39
   L-Malate + NAD+ -> CO2 + NADH + Pyruvate  (cytosol)
   Genes: maeA

5. Malic enzyme (NADP) (ME2), EC 1.1.1.40
   L-Malate + NADP+ -> CO2 + NADPH + Pyruvate  (cytosol)
   Genes: maeB

6. Inorganic triphosphatase (PPA2), EC 3.6.1.25
   H2O + Inorganic triphosphate -> H+ + Phosphate + Diphosphate  (cytosol)
   Genes: ppx or umpG

7. Phosphoenolpyruvate carboxykinase (PPCK), EC 4.1.1.49
   ATP + Oxaloacetate -> ADP + CO2 + Phosphoenolpyruvate  (cytosol)
   Genes: pck

8. Phosphoenolpyruvate carboxylase (PPC), EC 4.1.1.31
   CO2 + H2O + Phosphoenolpyruvate -> H+ + Oxaloacetate + Phosphate  (cytosol)
   Genes: ppc